A KEGG organism pathway
Organism: Mannheimia haemolytica 89010807N lktA- (Prokaryotes > Bacteria > other Gammaproteobacteria > Mannheimia)
Genes are placed on KEGG's reference pathway by orthology. The organism may not use every step.

[Reactions]
  L-Leucine <=> 4-Methyl-2-oxopentanoate. L-Leucine + 2-Oxoglutarate <=> 4-Methyl-2-oxopentanoate + L-Glutamate (R01090, EC 2.6.1.42). Catalysed by branched-chain amino acid aminotransferase: VK67_03670.
  Enzyme N6-(dihydrolipoyl)lysine => Enzyme N6-(lipoyl)lysine. Enzyme N6-(dihydrolipoyl)lysine + NAD+ <=> Enzyme N6-(lipoyl)lysine + NADH + H+ (R07618, EC 1.8.1.4). Catalysed by dihydrolipoyl dehydrogenase: VK67_07835.
  (S)-3-Hydroxyisobutyrate <=> (S)-Methylmalonate semialdehyde. (S)-3-Hydroxyisobutyrate + NAD+ <=> (S)-Methylmalonate semialdehyde + NADH + H+ (R05066, EC 1.1.1.31). Catalysed by 3-hydroxyisobutyrate dehydrogenase: VK67_00440.
  L-Valine <=> 3-Methyl-2-oxobutanoic acid. L-Valine + 2-Oxoglutarate <=> 3-Methyl-2-oxobutanoic acid + L-Glutamate (R01214, EC 2.6.1.42). Catalysed by branched-chain amino acid aminotransferase: VK67_03670.
  2-Methyl-3-oxopropanoate => Propanoyl-CoA. 2-Methyl-3-oxopropanoate + CoA + NAD+ <=> Propanoyl-CoA + CO2 + NADH + H+ (R00922, EC 1.2.1.27). Catalysed by malonate-semialdehyde dehydrogenase (acetylating) / methylmalonate-semialdehyde dehydrogenase: VK67_12920.
  L-Isoleucine <=> (S)-3-Methyl-2-oxopentanoic acid. L-Isoleucine + 2-Oxoglutarate <=> (S)-3-Methyl-2-oxopentanoic acid + L-Glutamate (R02199, EC 2.6.1.42). Catalysed by branched-chain amino acid aminotransferase: VK67_03670.

Name of this pathway: Valine, leucine and isoleucine degradation - Mannheimia haemolytica 89010807N lktA-
KEGG pathway mhay00280
Class: Metabolism > Amino acid metabolism
